One subsystem of 1659.4 (emmamglass/PATHGENN), a genome-scale metabolic model of Actinomyces israelii: 14 reactions and 13 genes.
The model file names no subsystems; reactions are grouped by the subsystem or pathway that their identifiers have in BiGG, VMH, KEGG or MetaCyc, so a group may be only a fragment of its pathway.
Identifiers like sdz:Asd1617_00381 are KEGG genes, often of other species, which seem to stand in for this genome's matching genes.

1. (R)-Pantoate:NADP+ 2-oxidoreductase, EC 1.1.1.169
   Pantoate + NADP <-> 2-Dehydropantoate + NADPH + H+  (cytosol)
   Genes: sdz:Asd1617_00381 or air:NCTC12972_00869

2. 3-CH3-2-OXOBUTANOATE-OH-CH3-XFER-RXN, EC 2.1.2.11
   H2O + 3-Methyl-2-oxobutanoate + 5-10-Methylenetetrahydrofolate <-> Tetrahydrofolate + 2-Dehydropantoate  (cytosol)
   Genes: air:NCTC12972_00722

3. Acetolactate Synthase, EC 2.2.1.6
   2 Pyruvate + H+ -> ALCTT + CO2  (cytosol)
   Genes: air:NCTC12972_00406 or air:NCTC12972_00405

4. 2,3-Dihydroxy-3-Methylbutanoate:Nadp+ Oxidoreductase (Isomerizing), EC 1.1.1.86
   NADPH + H+ + ALCTT <-> NADP + 2,3-Dihydroxy-isovalerate  (cytosol)
   Genes: air:NCTC12972_00407

5. 2,3-Dihydroxy-3-methylbutanoate hydro-lyase, EC 4.2.1.9
   2,3-Dihydroxy-isovalerate -> H2O + 3-Methyl-2-oxobutanoate  (cytosol)
   Genes: air:NCTC12972_00044

6. CoA:apo-[acyl-carrier-protein] pantetheinephosphotransferase, EC 2.7.8.-, 2.7.8.7
   apo-ACP + CoA <-> Adenosine 3-5-bisphosphate + ACP  (cytosol)
   Genes: air:NCTC12972_00820 or air:NCTC12972_01397

7. ATP:pantothenate 4'-phosphotransferase, EC 2.7.1.33, 2.7.1.34
   Pantetheine + ATP <-> Phosphopantetheine + ADP + H+  (cytosol)
   Genes: air:NCTC12972_01399

8. Pantetheine-Phosphate Adenylyltransferase, EC 2.7.7.3
   ATP + Phosphopantetheine -> Dephospho-CoA + PPi  (cytosol)
   Genes: air:NCTC12972_01110

9. Dephospho-Coa Kinase, EC 2.7.1.24
   ATP + Dephospho-CoA -> ADP + CoA + H+  (cytosol)
   Genes: air:NCTC12972_00905

10. ATP:pantothenate 4'-phosphotransferase, EC 2.7.1.33
   N-Pantothenoylcysteine + ATP <-> (R)-4'-Phosphopantothenoyl-L-cysteine + ADP + H+  (cytosol)
   Genes: air:NCTC12972_01399

11. N-[(R)-4'-Phosphopantothenoyl]-L-cysteine carboxy-lyase, EC 4.1.1.36
   (R)-4'-Phosphopantothenoyl-L-cysteine + H+ -> CO2 + Phosphopantetheine  (cytosol)
   Genes: air:NCTC12972_00809

12. ATP:pantothenate 4-phosphotransferase
   H2O [cytosol] + ATP [cytosol] + PAN [extracellular] -> ADP [cytosol] + Phosphate [cytosol] + H+ [cytosol] + PAN [cytosol]

13. ATP:pantothenate 4'-phosphotransferase, EC 2.7.1.33
   PAN + ATP <-> 4-phosphopantothenate + ADP + H+  (cytosol)
   Genes: air:NCTC12972_01399

14. (R)-4'-Phosphopantothenate:L-Cysteine Ligase, EC 6.3.2.5
   4-phosphopantothenate + CTP + L-Cysteine -> PPi + CMP + 2 H+ + (R)-4'-Phosphopantothenoyl-L-cysteine  (cytosol)
   Genes: air:NCTC12972_00809

Subsystem: Pantothenate and CoA biosynthesis